Pathway: Pyrimidine metabolism - Serratia sp. SCBI
KEGG pathway sers00240
Organism: Serratia sp. SCBI (Prokaryotes > Bacteria > Enterobacteria > Serratia)
Derived from the reference map by orthology, which does not show that the pathway is active here.
Only part of this genome's gene assignments is listed here.
Class: Metabolism > Nucleotide metabolism

[De novo pyrimidine biosynthesis, glutamine (+ PRPP) => UMP (module M00051, complete in this genome)]
1. L-Glutamine => Carbamoyl phosphate. 2 ATP + L-Glutamine + HCO3- + H2O <=> 2 ADP + Orthophosphate + L-Glutamate + Carbamoyl phosphate (R00575, EC 6.3.5.5). Catalysed by carbamoyl-phosphate synthase large subunit: carB (SERRSCBI_03195); carbamoyl-phosphate synthase small subunit: SERRSCBI_03190.
2. Carbamoyl phosphate => N-Carbamoyl-L-aspartate. Carbamoyl phosphate + L-Aspartate <=> Orthophosphate + N-Carbamoyl-L-aspartate (R01397, EC 2.1.3.2). Catalysed by aspartate carbamoyltransferase catalytic subunit: pyrB (SERRSCBI_02260); aspartate carbamoyltransferase regulatory subunit: SERRSCBI_02255.
3. N-Carbamoyl-L-aspartate <=> (S)-Dihydroorotate. (S)-Dihydroorotate + H2O <=> N-Carbamoyl-L-aspartate (R01993, EC 3.5.2.3). Catalysed by dihydroorotase: SERRSCBI_08915, SERRSCBI_20940.
4. (S)-Dihydroorotate <=> Orotate. (S)-Dihydroorotate + Quinone <=> Orotate + Hydroquinone (R01868, EC 1.3.5.2). Catalysed by dihydroorotate dehydrogenase: SERRSCBI_08295.
5. Orotate + 5-Phospho-alpha-D-ribose 1-diphosphate <=> Orotidine 5'-phosphate. Orotidine 5'-phosphate + Diphosphate <=> Orotate + 5-Phospho-alpha-D-ribose 1-diphosphate (R01870, EC 2.4.2.10). Catalysed by orotate phosphoribosyltransferase: pyrE (SERRSCBI_23160).
6. Orotidine 5'-phosphate => UMP. Orotidine 5'-phosphate <=> UMP + CO2 (R00965, EC 4.1.1.23). Catalysed by orotidine-5'-phosphate decarboxylase: SERRSCBI_12465.

[Pyrimidine deoxyribonucleotide biosynthesis, UDP => dTTP (module M00938, complete in this genome)]
1. UDP => dUDP. dUDP + Thioredoxin disulfide + H2O <=> Thioredoxin + UDP (R02018, EC 1.17.4.1). Catalysed by ribonucleoside-diphosphate reductase alpha chain: SERRSCBI_16385, SERRSCBI_18605; ribonucleoside-diphosphate reductase beta chain: nrdB (SERRSCBI_16390), nrdF (SERRSCBI_18610).
2. dUDP <=> dUTP. ATP + dUDP <=> ADP + dUTP (R02331, EC 2.7.4.6). Catalysed by nucleoside-diphosphate kinase: ndk (SERRSCBI_18115).
3. dUTP => dUMP. dUTP + H2O <=> dUMP + Diphosphate (R02100, EC 3.6.1.23). Catalysed by dUTP diphosphatase: dut (SERRSCBI_23150).
4. dUMP => dTMP. dUMP + 5,10-Methylenetetrahydrofolate <=> Dihydrofolate + dTMP (R02101, EC 2.1.1.45). Catalysed by thymidylate synthase: SERRSCBI_19095.
5. dTMP => dTDP. ATP + dTMP <=> ADP + dTDP (R02094, EC 2.7.4.9). Catalysed by dTMP kinase: tmk (SERRSCBI_08990).
6. dTDP <=> dTTP. ATP + dTDP <=> ADP + dTTP (R02093, EC 2.7.4.6). Catalysed by nucleoside-diphosphate kinase: ndk.

[Pyrimidine ribonucleotide biosynthesis, UMP => UDP/UTP,CDP/CTP (module M00052, complete in this genome)]
1. UMP <=> UDP. ATP + UMP <=> ADP + UDP (R00158, EC 2.7.4.22). Catalysed by uridylate kinase: pyrH (SERRSCBI_18915).
2. UDP <=> UTP. ATP + UDP <=> ADP + UTP (R00156, EC 2.7.4.6). Catalysed by nucleoside-diphosphate kinase: ndk.
3. UTP => CTP. ATP + UTP + Ammonia <=> ADP + Orthophosphate + CTP (R00571, EC 6.3.4.2). Catalysed by CTP synthase: pyrG (SERRSCBI_03605). Alternatively: ATP + UTP + L-Glutamine + H2O <=> ADP + Orthophosphate + CTP + L-Glutamate (R00573, EC 6.3.4.2). Catalysed by CTP synthase: pyrG.
4. CTP <=> CDP. ATP + CDP <=> ADP + CTP (R00570, EC 2.7.4.6). Catalysed by nucleoside-diphosphate kinase: ndk.

[Deoxyribonucleotide biosynthesis, ADP/GDP/CDP/UDP => dATP/dGTP/dCTP/dUTP (module M00053, complete in this genome)]
1. ADP => dADP. dADP + Thioredoxin disulfide + H2O <=> Thioredoxin + ADP (R02017, EC 1.17.4.1). Catalysed by ribonucleoside-diphosphate reductase alpha chain: SERRSCBI_16385, SERRSCBI_18605; ribonucleoside-diphosphate reductase beta chain: nrdB, nrdF.
2. dADP => dATP. ATP + dADP <=> ADP + dATP (R01137, EC 2.7.4.6). Catalysed by nucleoside-diphosphate kinase: ndk.
3. New starting compound: GDP => dGDP. dGDP + Thioredoxin disulfide + H2O <=> GDP + Thioredoxin (R02019, EC 1.17.4.1). Catalysed by ribonucleoside-diphosphate reductase alpha chain: SERRSCBI_16385, SERRSCBI_18605; ribonucleoside-diphosphate reductase beta chain: nrdB, nrdF.
4. dGDP => dGTP. ATP + dGDP <=> ADP + dGTP (R01857, EC 2.7.4.6). Catalysed by nucleoside-diphosphate kinase: ndk.
5. New starting compound: CDP => dCDP. dCDP + Thioredoxin disulfide + H2O <=> Thioredoxin + CDP (R02024, EC 1.17.4.1). Catalysed by ribonucleoside-diphosphate reductase alpha chain: SERRSCBI_16385, SERRSCBI_18605; ribonucleoside-diphosphate reductase beta chain: nrdB, nrdF.
6. dCDP <=> dCTP. ATP + dCDP <=> ADP + dCTP (R02326, EC 2.7.4.6). Catalysed by nucleoside-diphosphate kinase: ndk.
7. New starting compound: UDP => dUDP. Reaction R02018 (SERRSCBI_16385, SERRSCBI_18605, nrdB, nrdF), as in step 1 of module M00938.
8. dUDP <=> dUTP. Reaction R02331 (ndk), as in step 2 of module M00938.

[Further reactions]
3-Ureidopropionate => beta-Alanine. 3-Ureidopropionate + H2O <=> beta-Alanine + CO2 + Ammonia (R00905, EC 3.5.1.6). Catalysed by beta-ureidopropionase / N-carbamoyl-L-amino-acid hydrolase: SERRSCBI_11995.
(R)-3-Ureidoisobutyrate => (R)-3-Amino-2-methylpropanoate. (R)-3-Ureidoisobutyrate + H2O <=> (R)-3-Amino-2-methylpropanoate + CO2 + Ammonia (R04666, EC 3.5.1.6). Catalysed by beta-ureidopropionase / N-carbamoyl-L-amino-acid hydrolase: SERRSCBI_11995.
3-Oxopropanoate => 3-Hydroxypropanoate. 3-Hydroxypropanoate + NADP+ <=> 3-Oxopropanoate + NADPH + H+ (R09289, EC 1.1.1.-). Catalysed by 3-hydroxy acid dehydrogenase / malonic semialdehyde reductase: SERRSCBI_10890.
Uracil => UMP. UMP + Diphosphate <=> Uracil + 5-Phospho-alpha-D-ribose 1-diphosphate (R00966, EC 2.4.2.9). Catalysed by uracil phosphoribosyltransferase: upp (SERRSCBI_17675).
UMP => Uridine. UMP + H2O <=> Uridine + Orthophosphate (R00963, EC 3.1.3.5). Catalysed by 5'-nucleotidase: SERRSCBI_05625; 5'/3'-nucleotidase: surE (SERRSCBI_03745); 5'-nucleotidase / UDP-sugar diphosphatase: ushA (SERRSCBI_05140).
Uridine => UMP. ATP + Uridine <=> ADP + UMP (R00964, EC 2.7.1.48). Catalysed by uridine kinase: SERRSCBI_07375.
UMP => Uracil. UMP + H2O <=> Uracil + D-Ribose 5-phosphate (R12955, EC 3.2.2.10). Catalysed by pyrimidine/purine-5'-nucleotide nucleosidase: SERRSCBI_18990.
Uridine => UMP. UTP + Uridine <=> UDP + UMP (R00967). Catalysed by uridine kinase: SERRSCBI_07375.
Uridine => UMP. GTP + Uridine <=> GDP + UMP (R00968, EC 2.7.1.48). Catalysed by uridine kinase: SERRSCBI_07375.
Uridine => UMP. ITP + Uridine <=> IDP + UMP (R00970). Catalysed by uridine kinase: SERRSCBI_07375.
Uridine => Uracil. Uridine + H2O <=> Uracil + D-Ribose (R01080, EC 3.2.2.3). Catalysed by pyrimidine-specific ribonucleoside hydrolase: rihA (SERRSCBI_05555); inosine/uridine nucleosidase: SERRSCBI_21065.
Uridine <=> Uracil. Uridine + Orthophosphate <=> Uracil + alpha-D-Ribose 1-phosphate (R01876, EC 2.4.2.2, 2.4.2.3). Catalysed by uridine phosphorylase: SERRSCBI_01085; purine/pyrimidine-nucleoside phosphorylase: SERRSCBI_04545.
Uridine => UMP. dGTP + Uridine <=> dGDP + UMP (R01880). Catalysed by uridine kinase: SERRSCBI_07375.
Uridine => UMP. dTTP + Uridine <=> dTDP + UMP (R02097). Catalysed by uridine kinase: SERRSCBI_07375.
Uridine => UMP. dCTP + Uridine <=> dCDP + UMP (R02327). Catalysed by uridine kinase: SERRSCBI_07375.
Uridine => UMP. dUTP + Uridine <=> dUDP + UMP (R02332). Catalysed by uridine kinase: SERRSCBI_07375.
dUMP => dUDP. ATP + dUMP <=> ADP + dUDP (R02098, EC 2.7.4.9). Catalysed by dTMP kinase: tmk.
dUMP => Deoxyuridine. dUMP + H2O <=> Deoxyuridine + Orthophosphate (R02102, EC 3.1.3.5, 3.1.3.89). Catalysed by 5'-nucleotidase: SERRSCBI_05625; 5'/3'-nucleotidase: surE; 5'-deoxynucleotidase: SERRSCBI_16580; 5'-nucleotidase / UDP-sugar diphosphatase: ushA.
Deoxyuridine => dUMP. ATP + Deoxyuridine <=> ADP + dUMP (R02099, EC 2.7.1.21). Catalysed by thymidine kinase: SERRSCBI_12760.
Deoxyuridine <=> Uracil. Deoxyuridine + Orthophosphate <=> Uracil + 2-Deoxy-D-ribose 1-phosphate (R02484, EC 2.4.2.3, 2.4.2.4). Catalysed by uridine phosphorylase: SERRSCBI_01085; thymidine phosphorylase: deoA (SERRSCBI_02945).
dTMP => Thymidine. dTMP + H2O <=> Thymidine + Orthophosphate (R01569, EC 3.1.3.5, 3.1.3.89). Catalysed by 5'-nucleotidase: SERRSCBI_05625; 5'/3'-nucleotidase: surE; 5'-deoxynucleotidase: SERRSCBI_16580; 5'-nucleotidase / UDP-sugar diphosphatase: ushA.
Thymidine => dTMP. ATP + Thymidine <=> ADP + dTMP (R01567, EC 2.7.1.21). Catalysed by thymidine kinase: SERRSCBI_12760.
dTMP => Thymine. dTMP + H2O <=> Thymine + 2-Deoxy-D-ribose 1-phosphate (R12956, EC 3.2.2.10). Catalysed by pyrimidine/purine-5'-nucleotide nucleosidase: SERRSCBI_18990.
Thymidine <=> Thymine + 2-Deoxy-D-ribose 1-phosphate. Thymidine + Orthophosphate <=> Thymine + 2-Deoxy-D-ribose 1-phosphate (R01570, EC 2.4.2.2, 2.4.2.4). Catalysed by thymidine phosphorylase: deoA; purine/pyrimidine-nucleoside phosphorylase: SERRSCBI_04545.
dTTP => dTMP. dTTP + H2O <=> dTMP + Diphosphate (R11323, EC 3.6.1.9). Catalysed by nucleoside triphosphate diphosphatase: mazG (SERRSCBI_03600).
UTP => UMP. UTP + H2O <=> UMP + Diphosphate (R00662, EC 3.6.1.9). Catalysed by nucleoside triphosphate diphosphatase: mazG.
UTP => dUTP. UTP + Formate <=> dUTP + CO2 + H2O (R11635, EC 1.1.98.6). Catalysed by ribonucleoside-triphosphate reductase (formate): SERRSCBI_02190.
CTP => CMP. CTP + H2O <=> CMP + Diphosphate (R00515, EC 3.6.1.65, 3.6.1.9). Catalysed by nucleoside triphosphate diphosphatase: mazG; (d)CTP diphosphatase: SERRSCBI_12815.
CMP => Cytosine. CMP + H2O <=> Cytosine + D-Ribose 5-phosphate (R00510, EC 3.2.2.10). Catalysed by pyrimidine/purine-5'-nucleotide nucleosidase: SERRSCBI_18990.
Cytosine => Uracil. Cytosine + H2O <=> Uracil + Ammonia (R00974, EC 3.5.4.1). Catalysed by cytosine/creatinine deaminase: SERRSCBI_22000.
Cytosine <=> Cytidine. Cytidine + Orthophosphate <=> Cytosine + alpha-D-Ribose 1-phosphate (R02296, EC 2.4.2.2). Catalysed by purine/pyrimidine-nucleoside phosphorylase: SERRSCBI_04545.
Cytidine => CMP. ATP + Cytidine <=> ADP + CMP (R00513, EC 2.7.1.48). Catalysed by uridine kinase: SERRSCBI_07375.
CMP => Cytidine. CMP + H2O <=> Cytidine + Orthophosphate (R00511, EC 3.1.3.5). Catalysed by 5'-nucleotidase: SERRSCBI_05625; 5'/3'-nucleotidase: surE; 5'-nucleotidase / UDP-sugar diphosphatase: ushA.
Cytidine => CMP. UTP + Cytidine <=> UDP + CMP (R00516). Catalysed by uridine kinase: SERRSCBI_07375.
CMP <=> CDP. ATP + CMP <=> ADP + CDP (R00512, EC 2.7.4.25). Catalysed by CMP/dCMP kinase: cmk (SERRSCBI_08135).
dCTP => dCMP. dCTP + H2O <=> dCMP + Diphosphate (R01668, EC 3.6.1.65). Catalysed by (d)CTP diphosphatase: SERRSCBI_12815.
dCMP => Deoxycytidine. dCMP + H2O <=> Deoxycytidine + Orthophosphate (R01664, EC 3.1.3.5, 3.1.3.89). Catalysed by 5'-nucleotidase: SERRSCBI_05625; 5'/3'-nucleotidase: surE; 5'-deoxynucleotidase: SERRSCBI_16580; 5'-nucleotidase / UDP-sugar diphosphatase: ushA.
dCMP <=> dCDP. ATP + dCMP <=> ADP + dCDP (R01665, EC 2.7.4.25). Catalysed by CMP/dCMP kinase: cmk.
2'-Deoxy-5-hydroxymethylcytidine-5'-diphosphate => 2'-Deoxy-5-hydroxymethylcytidine-5'-triphosphate. 2'-Deoxy-5-hydroxymethylcytidine-5'-diphosphate + ATP <=> 2'-Deoxy-5-hydroxymethylcytidine-5'-triphosphate + ADP (R00139, EC 2.7.4.6). Catalysed by nucleoside-diphosphate kinase: ndk.
Deoxycytidine => Deoxyuridine. Deoxycytidine + H2O <=> Deoxyuridine + Ammonia (R02485, EC 3.5.4.5). Catalysed by cytidine deaminase: SERRSCBI_07335.
dCTP => dUTP. dCTP + H2O <=> dUTP + Ammonia (R02325, EC 3.5.4.13). Catalysed by dCTP deaminase: dcd (SERRSCBI_07380).
Cytidine => CMP. GTP + Cytidine <=> GDP + CMP (R00517, EC 2.7.1.48). Catalysed by uridine kinase: SERRSCBI_07375.
Cytidine => CMP. dATP + Cytidine <=> dADP + CMP (R01548). Catalysed by uridine kinase: SERRSCBI_07375.
Cytidine => Uridine. Cytidine + H2O <=> Uridine + Ammonia (R01878, EC 3.5.4.5). Catalysed by cytidine deaminase: SERRSCBI_07335.
Cytidine => CMP. dGTP + Cytidine <=> dGDP + CMP (R02091). Catalysed by uridine kinase: SERRSCBI_07375.
Cytidine => Cytosine. Cytidine + H2O <=> Cytosine + D-Ribose (R02137, EC 3.2.2.8). Catalysed by pyrimidine-specific ribonucleoside hydrolase: rihA.
Cytidine => CMP. dCTP + Cytidine <=> dCDP + CMP (R02371). Catalysed by uridine kinase: SERRSCBI_07375.
Cytidine => CMP. dUTP + Cytidine <=> dUDP + CMP (R02372). Catalysed by uridine kinase: SERRSCBI_07375.
CTP => dCTP. CTP + Formate <=> dCTP + CO2 + H2O (R11636, EC 1.1.98.6). Catalysed by ribonucleoside-triphosphate reductase (formate): SERRSCBI_02190.
5-Methylcytosine => Thymine. 5-Methylcytosine + H2O <=> Thymine + Ammonia (R01411, EC 3.5.4.1). Catalysed by cytosine/creatinine deaminase: SERRSCBI_22000.
2',3'-Cyclic UMP => 3'-UMP. 2',3'-Cyclic UMP + H2O <=> 3'-UMP (R03538, EC 3.1.4.16). Catalysed by 2',3'-cyclic-nucleotide 2'-phosphodiesterase / 3'-nucleotidase: cpdB (SERRSCBI_01810), SERRSCBI_05840.
3'-UMP => Uridine. 3'-UMP + H2O <=> Uridine + Orthophosphate (R01877, EC 3.1.3.6). Catalysed by 2',3'-cyclic-nucleotide 2'-phosphodiesterase / 3'-nucleotidase: cpdB, SERRSCBI_05840; 5'/3'-nucleotidase: surE.
2',3'-Cyclic CMP => 3'-CMP. 2',3'-Cyclic CMP + H2O <=> 3'-CMP (R03929, EC 3.1.4.16). Catalysed by 2',3'-cyclic-nucleotide 2'-phosphodiesterase / 3'-nucleotidase: cpdB, SERRSCBI_05840.
3'-CMP => Cytidine. 3'-CMP + H2O <=> Cytidine + Orthophosphate (R02370, EC 3.1.3.6). Catalysed by 2',3'-cyclic-nucleotide 2'-phosphodiesterase / 3'-nucleotidase: cpdB, SERRSCBI_05840; 5'/3'-nucleotidase: surE.

[Modules complete in this genome]
De novo pyrimidine biosynthesis, glutamine (+ PRPP) => UMP (M00051)
Pyrimidine ribonucleotide biosynthesis, UMP => UDP/UTP,CDP/CTP (M00052)
Deoxyribonucleotide biosynthesis, ADP/GDP/CDP/UDP => dATP/dGTP/dCTP/dUTP (M00053)
Pyrimidine deoxyribonucleotide biosynthesis, UDP => dTTP (M00938)
